Valine, leucine and isoleucine degradation in Desulfitobacterium hafniense (strain Y51)
Subsystem of Path2Models BMID000000140969, a genome-scale metabolic model of Desulfitobacterium hafniense (strain Y51). It holds 18 reactions and 19 genes.
The model assigns no subsystems; reactions are grouped by the KEGG pathway of their KEGG reaction, so a group may be only a fragment of its pathway. Arrows are two-way because the pipeline did not curate directions.

1. Acetyl-CoA:acetyl-CoA C-acetyltransferase, EC 2.3.1.16, 2.3.1.9
   CoA + acetoacetyl-CoA(4-) ⇌ 2 acetyl-CoA(4-)  (intracellular)
   Genes: DSY0632 or DSY0639 or DSY1567 or DSY1710 or DSY2402 or DSY3302
   KEGG R00238

2. acetyl-CoA:propanoyl-CoA 2-C-acetyltransferase, EC 2.3.1.16, 2.3.1.9
   CoA + 2-methylacetoacetyl-CoA(4-) ⇌ acetyl-CoA(4-) + propionyl-CoA(4-)  (intracellular)
   Genes: DSY3368
   KEGG R00927

3. (R)-Methylmalonyl-CoA CoA-carbonylmutase, EC 5.4.99.2
   succinyl-CoA(5-) ⇌ (R)-methylmalonyl-CoA(5-)  (intracellular)
   Genes: DSY1563 or DSY1564
   KEGG R00833

4. 2-methylpropanoyl-CoA:(acceptor) 2,3-oxidoreductase, EC 1.3.8.1, 1.3.8.7, 1.3.99.-, 1.3.99.12
   AH2 + methacrylyl-CoA ⇌ isobutyryl-CoA + an oxidized electron acceptor  (intracellular)
   Genes: DSY1568
   KEGG R02661

5. (S)-2-methylbutanoyl-CoA:acceptor 2,3-oxidoreductase, EC 1.3.8.1, 1.3.8.7, 1.3.99.12, 1.3.99.2, 1.3.99.3
   AH2 + 2-methylbut-2-enoyl-CoA ⇌ 2-methylbutanoyl-CoA + an oxidized electron acceptor  (intracellular)
   Genes: DSY1568
   KEGG R03172

6. (S)-2-methylbutanoyl-CoA:enzyme N6-(dihydrolipoyl)lysine S-(2-methylbutanoyl)transferase, EC 2.3.1.168
   dihydrolipoylprotein + 2-methylbutanoyl-CoA ⇌ CoA + [Dihydrolipoyllysine-residue (2-methylpropanoyl)transferase] S-(2-methylbutanoyl)dihydrolipoyllysine  (intracellular)
   Genes: DSY2918 or DSY4139 or DSY4281
   KEGG R03174

7. R07604, EC 1.2.4.4
   H(+) + [Dihydrolipoyllysine-residue (2-methylpropanoyl)transferase] S-(2-methylbutanoyl)dihydrolipoyllysine + Thiamine diphosphate ⇌ 2-Methyl-1-hydroxybutyl-TPP + Enzyme N6-(lipoyl)lysine  (intracellular)
   Genes: DSY2918 or DSY4139 or DSY4281
   KEGG R07604

8. R07603, EC 1.2.4.4
   2 H(+) + (S)-3-methyl-2-oxovalerate + Thiamine diphosphate ⇌ CO(2) + 2-Methyl-1-hydroxybutyl-TPP  (intracellular)
   Genes: DSY2918 or DSY4139 or DSY4281
   KEGG R07603

9. enzyme N6-(dihydrolipoyl)lysine:NAD+ oxidoreductase, EC 1.8.1.4
   H(+) + NADH(2-) + Enzyme N6-(lipoyl)lysine ⇌ dihydrolipoylprotein + NAD(+)  (intracellular)
   Genes: DSY2918 or DSY4139 or DSY4281
   KEGG R07618

10. (S)-Methylmalonate semialdehyde:NAD+ oxidoreductase, EC 1.2.1.3
   H2O + NAD(+) + (S)-methylmalonate semialdehyde ⇌ 2 H(+) + NADH(2-) + methylmalonate(2-)  (intracellular)
   Genes: DSY1102
   KEGG R03869

11. 3-Hydroxy-2-methylpropanoate:NAD+ oxidoreductase, EC 1.1.1.31, 1.1.1.35
   3-hydroxy-2-isobutyrate + NAD(+) ⇌ H(+) + NADH(2-) + (S)-methylmalonate semialdehyde  (intracellular)
   Genes: DSY4048 or MetaCyc_GHT5_4241_MONOMER
   KEGG R05066

12. L-3-amino-isobutanoate:2-oxoglutarate aminotransferase, EC 2.6.1.22
   2-oxoglutarate + (S)-3-aminoisobutyric acid zwitterion ⇌ L-glutamate + (S)-methylmalonate semialdehyde  (intracellular)
   Genes: MetaCyc_GHT5_788_MONOMER
   KEGG R04188

13. L-Valine:2-oxoglutarate aminotransferase, EC 2.6.1.42, 2.6.1.6
   3-methyl-2-oxobutanoate + L-glutamate ⇌ L-valine zwitterion + 2-oxoglutarate  (intracellular)
   Genes: DSY1364 or MetaCyc_GHT5_1393_MONOMER
   KEGG R01214

14. L-Isoleucine:2-oxoglutarate aminotransferase, EC 2.6.1.42, 2.6.1.67
   2-oxoglutarate + L-isoleucine zwitterion ⇌ (S)-3-methyl-2-oxovalerate + L-glutamate  (intracellular)
   Genes: DSY1364 or MetaCyc_GHT5_1393_MONOMER
   KEGG R02199

15. L-Isoleucine:oxygen oxidoreductase (deaminating), EC 1.4.3.2
   H2O + L-isoleucine zwitterion + dioxygen ⇌ NH4(+) + hydrogen peroxide + (S)-3-methyl-2-oxovalerate  (intracellular)
   Genes: DSY1364
   KEGG R02197

16. L-leucine:NAD+ oxidoreductase (deaminating), EC 1.4.1.9
   H(+) + NADH(2-) + NH4(+) + 4-methyl-2-oxopentanoate ⇌ L-leucine zwitterion + H2O + NAD(+)  (intracellular)
   Genes: DSY1364
   KEGG R01088

17. L-Leucine:2-oxoglutarate aminotransferase, EC 2.6.1.42, 2.6.1.6, 2.6.1.67
   4-methyl-2-oxopentanoate + L-glutamate ⇌ L-leucine zwitterion + 2-oxoglutarate  (intracellular)
   Genes: DSY1364 or MetaCyc_GHT5_1393_MONOMER
   KEGG R01090

18. L-Valine:NAD+ oxidoreductase(deaminating), EC 1.4.1.23, 1.4.1.9
   H(+) + NADH(2-) + NH4(+) + 3-methyl-2-oxobutanoate ⇌ L-valine zwitterion + H2O + NAD(+)  (intracellular)
   Genes: DSY1364
   KEGG R01434